One subsystem of blankName (saracardoso/Metabolic_Models), a genome-scale metabolic model of Homo sapiens: 49 reactions and 16 genes.

1. MAR08275, EC 2.4.1.206
   LacCer pool + UDP-N-acetylglucosamine => H+ + lc3Cer + UDP  (Golgi apparatus)
   Genes: B3GNT5

2. MAR08276, EC 2.4.1.-
   lc3Cer + UDP-galactose => H+ + lc4Cer + UDP  (Golgi apparatus)
   Genes: B3GALT5

3. MAR08262, EC 2.4.1.69
   GDP-L-fucose + lc4Cer => GDP + H+ + type I H glycolipid  (Golgi apparatus)
   Genes: FUT1 or FUT2 Closed in the default model.

4. MAR08263
   type I H glycolipid + UDP-N-acetyl-D-galactosamine => H+ + type I A glycolipid + UDP  (Golgi apparatus)
   Genes: ABO Closed in the default model.

5. MAR08264, EC 2.4.1.65
   GDP-L-fucose + type I A glycolipid => fucacgalfucgalacglcgalgluside heparan sulfate + GDP + H+  (Golgi apparatus)
   Genes: FUT5 or FUT6 or FUT3 Closed in the default model.

6. MAR08267, EC 2.4.1.40
   type I H glycolipid + UDP-galactose => H+ + type I B glycolipid + UDP  (Golgi apparatus)
   Genes: ABO Closed in the default model.

7. MAR08268, EC 2.4.1.65
   GDP-L-fucose + type I B glycolipid => fucgalfucgalacglcgalgluside heparan sulfate + GDP + H+  (Golgi apparatus)
   Genes: FUT5 or FUT6 or FUT3 Closed in the default model.

8. MAR08271, EC 2.4.1.65
   GDP-L-fucose + type I H glycolipid => GDP + glycolipid + H+  (Golgi apparatus)
   Genes: FUT5 or FUT6 or FUT3 Closed in the default model.

9. Fucosyltransferase 3 (Galactoside 3 (4)-L-Fucosyltransferase, Lewis Blood Group Included) 1, EC 2.4.1.65
   GDP-L-fucose + type I H glycolipid => GDP + H+ + Leb Glycolipid  (Golgi apparatus)
   Genes: FUT3
   Evidence: PMID 12424536, 12493760, 1977660 Closed in the default model.

10. MAR08318, EC 2.4.99.6
   CMP-N-acetylneuraminate + lc4Cer => acngalacglcgalgluside heparan sulfate + CMP + H+  (Golgi apparatus)
   Genes: ST3GAL4 or ST3GAL3

11. MAR08319
   acngalacglcgalgluside heparan sulfate + GDP-L-fucose => GDP + H+ + IV3Neu5Ac,III4Fuc-Lc4Cer  (Golgi apparatus)
   Genes: FUT3

12. MAR08277, EC 2.4.1.-
   lc3Cer + UDP-galactose => H+ + lactoneotetraosylceramide + UDP  (Golgi apparatus)
   Genes: B3GNT3

13. MAR08278, EC 2.4.1.-
   lactoneotetraosylceramide + UDP-N-acetylglucosamine => H+ + nLc5Cer + UDP  (Golgi apparatus)
   Genes: B3GNT2

14. MAR08279, EC 2.4.1.-
   nLc5Cer [Golgi apparatus] + UDP-galactose [Golgi apparatus] => H+ [Golgi apparatus] + nLc6Cer [cytosol] + UDP [Golgi apparatus]
   Genes: B3GNT3 Closed in the default model.

15. UDP-GlcNac:Betagal Beta-1, 3-N-Acetylglucosaminyltransferase 3, Golgi Apparatus
   nLc5Cer + UDP-galactose => H+ + nLc6Cer + UDP  (Golgi apparatus)
   Genes: B3GNT3
   Evidence: PMID 10072769

16. MAR08291, EC 2.4.1.69
   GDP-L-fucose + nLc6Cer => GDP + H+ + VI2Fuc-nLc6  (Golgi apparatus)
   Genes: FUT1 or FUT2 Closed in the default model.

17. MAR08292, EC 2.4.1.40
   UDP-N-acetyl-D-galactosamine + VI2Fuc-nLc6 => acgalfucgalacglcgal14acglcgalgluside heparan sulfate + H+ + UDP  (Golgi apparatus)
   Genes: ABO Closed in the default model.

18. MAR08293, EC 2.4.1.-
   acgalfucgalacglcgal14acglcgalgluside heparan sulfate + UDP-galactose => galacgalfucgalacglcgal14acglcgalgluside heparan sulfate + H+ + UDP  (Golgi apparatus)
   Genes: B3GNT3 Closed in the default model.

19. MAR08294, EC 2.4.1.69
   galacgalfucgalacglcgal14acglcgalgluside heparan sulfate + GDP-L-fucose => fucgalacgalfucgalacglcgal14acglcgalgluside heparan sulfate + GDP + H+  (Golgi apparatus)
   Genes: FUT1 or FUT2 Closed in the default model.

20. MAR08295, EC 2.4.1.40
   fucgalacgalfucgalacglcgal14acglcgalgluside heparan sulfate + UDP-N-acetyl-D-galactosamine => H+ + type IIIAb + UDP  (Golgi apparatus)
   Genes: ABO Closed in the default model.

21. MAR08298, EC 2.4.1.40
   UDP-galactose + VI2Fuc-nLc6 => galfucgalacglcgal14acglcgalgluside heparan sulfate + H+ + UDP  (Golgi apparatus)
   Genes: ABO Closed in the default model.

22. MAR08330, EC 2.4.1.-
   GDP-L-fucose + VI2Fuc-nLc6 => fucfucgalacglcgal14acglcgalgluside heparan sulfate + GDP + H+  (Golgi apparatus)
   Genes: FUT9 Closed in the default model.

23. MAR08331, EC 2.4.1.-
   fucfucgalacglcgal14acglcgalgluside heparan sulfate + GDP-L-fucose => fucfucfucgalacglcgal14acglcgalgluside heparan sulfate + GDP + H+  (Golgi apparatus)
   Genes: FUT9 Closed in the default model.

24. MAR08305
   nLc6Cer + UDP-N-acetylglucosamine => H+ + nLc7Cer + UDP  (Golgi apparatus)
   Genes: B3GNT2

25. MAR08306, EC 2.4.1.-
   nLc7Cer + UDP-galactose => H+ + nLc8Cer + UDP  (Golgi apparatus)
   Genes: B3GNT3

26. MAR08307, EC 2.4.1.-
   GDP-L-fucose + nLc8Cer => fucgalacglc13galacglcgal14acglcgalgluside heparan sulfate + GDP + H+  (Golgi apparatus)
   Genes: FUT9

27. MAR08308, EC 2.4.1.-
   fucgalacglc13galacglcgal14acglcgalgluside heparan sulfate + GDP-L-fucose => fucfucgalacglc13galacglcgal14acglcgalgluside heparan sulfate + GDP + H+  (Golgi apparatus)
   Genes: FUT9

28. MAR08309, EC 2.4.1.-
   fucfucgalacglc13galacglcgal14acglcgalgluside heparan sulfate + GDP-L-fucose => fucfucfucgalacglc13galacglcgal14acglcgalgluside heparan sulfate + GDP + H+  (Golgi apparatus)
   Genes: FUT9

29. MAR08316, EC 2.4.1.150
   nLc6Cer + UDP-N-acetylglucosamine => G00077 + H+ + UDP  (Golgi apparatus)
   Genes: GCNT2 Closed in the default model.

30. MAR08317, EC 2.4.1.-
   G00077 [Golgi apparatus] + UDP-galactose [Golgi apparatus] => H+ [cytosol] + iso-nLc8Cer [cytosol] + UDP [Golgi apparatus]
   Genes: B3GNT3 Closed in the default model.

31. UDP-GlcNac:Betagal Beta-1, 3-N-Acetylglucosaminyltransferase 3, Golgi Apparatus
   G00077 + UDP-galactose => H+ + UDP + I-Antigen  (Golgi apparatus)
   Genes: B3GNT3
   Evidence: PMID 10072769 Closed in the default model.

32. Galactoside 2-Alpha-L-Fucosyltransferase 1, EC 2.4.1.69
   2 GDP-L-fucose + I-Antigen => fucfucgalacglcgalacglcgal14acglcgalgluside heparan sulfate + 2 GDP + 2 H+  (Golgi apparatus)
   Genes: FUT1
   Evidence: PMID 2118655 Closed in the default model.

33. MAR08302, EC 2.4.1.40
   fucfucgalacglcgalacglcgal14acglcgalgluside heparan sulfate + 2 UDP-galactose => galgalfucfucgalacglcgalacglcgal14acglcgalgluside heparan sulfate + 2 H+ + 2 UDP  (Golgi apparatus)
   Genes: ABO Closed in the default model.

34. MAR08332, EC 2.4.1.-
   GDP-L-fucose + nLc6Cer => GDP + H+ + V3Fuc-nLc6Cer  (Golgi apparatus)
   Genes: FUT9 Closed in the default model.

35. MAR08333, EC 2.4.1.-
   GDP-L-fucose + V3Fuc-nLc6Cer => fucfuc132galacglcgal14acglcgalgluside heparan sulfate + GDP + H+  (Golgi apparatus)
   Genes: FUT9 Closed in the default model.

36. MAR08334, EC 2.4.1.-
   GDP-L-fucose + nLc6Cer => GDP + H+ + III3Fuc-nLc6Cer  (Golgi apparatus)
   Genes: FUT9 Closed in the default model.

37. MAR08337, EC 2.4.99.10
   CMP-N-acetylneuraminate + nLc6Cer => CMP + H+ + VI3NeuAc-nLc6Cer  (Golgi apparatus)
   Genes: ST3GAL6 Closed in the default model.

38. MAR08280, EC 2.4.1.69
   GDP-L-fucose + lactoneotetraosylceramide => GDP + H+ + type II H glycolipid  (Golgi apparatus)
   Genes: FUT1 or FUT2 Closed in the default model.

39. MAR08281, EC 2.4.1.40
   type II H glycolipid + UDP-galactose => galfuc12gal14acglcgalgluside heparan sulfate + H+ + UDP  (Golgi apparatus)
   Genes: ABO Closed in the default model.

40. MAR08284, EC 2.4.1.40
   type II H glycolipid + UDP-N-acetyl-D-galactosamine => acgalfuc12gal14acglcgalgluside heparan sulfate + H+ + UDP  (Golgi apparatus)
   Genes: ABO Closed in the default model.

41. MAR08285, EC 2.4.1.-
   acgalfuc12gal14acglcgalgluside heparan sulfate + UDP-galactose => galacgalfuc12gal14acglcgalgluside heparan sulfate + H+ + UDP  (Golgi apparatus)
   Genes: B3GNT3 Closed in the default model.

42. MAR08286, EC 2.4.1.69
   galacgalfuc12gal14acglcgalgluside heparan sulfate + GDP-L-fucose => GDP + H+ + type III H glycolipid  (Golgi apparatus)
   Genes: FUT1 or FUT2 Closed in the default model.

43. MAR08288, EC 2.4.1.40
   type III H glycolipid + UDP-N-acetyl-D-galactosamine => H+ + type III A glycolipid + UDP  (Golgi apparatus)
   Genes: ABO Closed in the default model.

44. MAR08287, EC 2.4.1.-
   GDP-L-fucose + type II H glycolipid => GDP + glycolipid + H+  (Golgi apparatus)
   Genes: FUT9 Closed in the default model.

45. Alpha- (1, 3)-Fucosyltransferase, EC 2.4.1.152
   GDP-L-fucose + type II H glycolipid => GDP + H+ + Ley Glycolipid  (Golgi apparatus)
   Genes: FUT9
   Evidence: PMID 10386598 Closed in the default model.

46. MAR08322, EC 2.4.1.-
   GDP-L-fucose + lactoneotetraosylceramide => GDP + H+ + lacto-N-fucopentaosyl-III-ceramide  (Golgi apparatus)
   Genes: FUT9 Closed in the default model.

47. MAR08325, EC 2.4.99.10
   CMP-N-acetylneuraminate + lactoneotetraosylceramide => CMP + H+ + sialyl-3-paragloboside  (Golgi apparatus)
   Genes: ST3GAL6 Closed in the default model.

48. MAR08326, EC 2.4.1.-
   GDP-L-fucose + sialyl-3-paragloboside => GDP + H+ + IV3NeuAc,III3Fuc-nLc4Cer  (Golgi apparatus)
   Genes: FUT9 Closed in the default model.

49. MAR08327, EC 2.4.99.-
   CMP-N-acetylneuraminate + sialyl-3-paragloboside => 3,8-LD1 + CMP + H+  (Golgi apparatus)
   Genes: ST8SIA5 Closed in the default model.

Subsystem: Blood group biosynthesis